One subsystem of Path2Models BMID000000142477, a genome-scale metabolic model of Sulfolobus islandicus (strain REY15A): 14 reactions and 8 genes.
The model assigns no subsystems; reactions are grouped by the KEGG pathway of their KEGG reaction, so a group may be only a fragment of its pathway. Arrows are two-way because the pipeline did not curate directions.

1. L-aspartate:oxygen oxidoreductase, EC 1.4.3.16
   H(+) + hydrogen peroxide + Iminoaspartate <=> dioxygen + L-aspartate(1-)  (intracellular)
   Genes: SIRE_RS05525

2. L-aspartate:NADP+ oxidoreductase (deaminating), EC 1.4.1.21
   H(+) + H(+) + Iminoaspartate + NADPH <=> L-aspartate(1-) + NADP(+)  (intracellular)
   Genes: SIRE_RS05525

3. L-aspartate:NAD+ oxidoreductase (deaminating), EC 1.4.1.21
   H(+) + H(+) + NADH(2-) + Iminoaspartate <=> L-aspartate(1-) + NAD(+)  (intracellular)
   Genes: SIRE_RS05525

4. deamido-NAD+:ammonia ligase (AMP-forming), EC 6.3.1.5, 6.3.5.1
   H(+) + diphosphate(3-) + AMP + NAD(+) <=> NH4(+) + ATP + deamido-NAD(2-)  (intracellular)
   Genes: SIRE_RS13560

5. ATP:nicotinamide-nucleotide adenylyltransferase, EC 2.7.7.1, 2.7.7.18
   H(+) + nicotinate beta-D-ribonucleotide + ATP <=> diphosphate(3-) + deamido-NAD(2-)  (intracellular)
   Genes: SIRE_RS08860

6. Deamido-NAD+:L-glutamine amido-ligase (AMP-forming), EC 6.3.1.5, 6.3.5.1
   H2O + ATP + deamido-NAD(2-) + L-glutamine zwitterion <=> H(+) + diphosphate(3-) + AMP + NAD(+) + L-glutamate  (intracellular)
   Genes: SIRE_RS13560

7. ATP:nicotinamide-nucleotide adenylyltransferase, EC 2.7.7.1, 2.7.7.18
   H(+) + ATP + beta-nicotinamide D-ribonucleotide <=> diphosphate(3-) + NAD(+)  (intracellular)
   Genes: SIRE_RS08860

8. ATP:NAD+ 2'-phosphotransferase, EC 2.7.1.23
   H(+) + NADP(+) + ADP <=> ATP + NAD(+)  (intracellular)
   Genes: SIRE_RS00170

9. NADPH:NAD+ oxidoreductase, EC 1.6.1.1, 1.6.1.2
   NADPH + NAD(+) <=> NADH(2-) + NADP(+)  (intracellular)
   Genes: SIRE_RS00170

10. Nicotinate-nucleotide:pyrophosphate phosphoribosyltransferase (carboxylating), EC 2.4.2.19
   2 H(+) + 5-phosphoribosyl diphosphate + quinolinate(2-) <=> diphosphate(3-) + CO(2) + nicotinate beta-D-ribonucleotide  (intracellular)
   Genes: nadC

11. Nicotinate D-ribonucleotide:diphosphate phosphoribosyltransferase, EC 2.4.2.11
   H(+) + nicotinate + 5-phosphoribosyl diphosphate <=> diphosphate(3-) + nicotinate beta-D-ribonucleotide  (intracellular)
   Genes: SIRE_RS08360

12. glycerone phosphate:iminosuccinate alkyltransferase (cyclizing), EC 2.5.1.72
   Iminoaspartate + glycerone phosphate <=> 2 H2O + quinolinate(2-) + phosphate  (intracellular)
   Genes: nadA

13. Nicotinate D-ribonucleoside:orthophosphate ribosyltransferase, EC 2.4.2.1
   H(+) + nicotinate + alpha-D-ribose 1-phosphate(2-) <=> beta-D-ribosylnicotinate + phosphate  (intracellular)
   Genes: SIRE_RS07525

14. N-Ribosylnicotinamide:orthophosphate ribosyltransferase, EC 2.4.2.1
   H(+) + nicotinamide + alpha-D-ribose 1-phosphate(2-) <=> beta-nicotinamide D-riboside + phosphate  (intracellular)
   Genes: SIRE_RS07525

Genes: SIRE_RS05525, nadA, nadC, SIRE_RS07525, SIRE_RS08860, SIRE_RS13560, SIRE_RS08360, SIRE_RS00170

Subsystem: Nicotinate and nicotinamide metabolism